# De Novo Triacylglycerol Biosynthesis TG(15:0/20:4(8Z,11Z,14Z,17Z)/14:1(9Z)) (SMP0017516, PW018391)

Organism: Homo sapiens
Category: Metabolite Pathway / Metabolic

## Summary
A triglyceride (TG, triacylglycerol, TAG, or triacylglyceride) is an ester derived from glycerol and three fatty acids. Triglycerides are the main constituents of body fat in humans and other animals, as well as vegetable fat. They are also present in the blood to enable the bidirectional transference of adipose fat and blood glucose from the liver, and are a major component of human skin oils. (Wikipedia) De novo biosynthesis of triglycerides is also known as the phosphatidic acid pathway, and it is mainly associated with the liver and adipose tissue. All membrane-localized enzymes are coloured dark green in the image. First, dihydroxyacetone phosphate (or glycerone phosphate) from glycolysis is used by the cytosolic enzyme glycerol-3-phosphate dehydrogenase [NAD(+)] to synthesize sn-glycerol 3-phosphate. Second, the mitochondrial outer membrane enzyme glycerol-3-phosphate acyltransferase esterifies an acyl-group to the sn-1 position of sn-glycerol 3-phosphate to form 1-acyl-sn-glycerol 3-phosphate (lysophosphatidic acid or LPA). The next three steps are localized to the endoplasmic reticulum membrane. The enzyme 1-acyl-sn-glycerol-3-phosphate acyltransferase converts LPA into phosphatidic acid (1,2-diacyl-sn-glycerol 3-phosphate) by esterifying an acyl-group to the sn-2 position of the glycerol backbone. Next, magnesium-dependent phosphatidate phosphatase catalyzes the conversion of phosphatidic acid into diacylglycerol. Last, the enzyme diacylglycerol O-acyltransferase synthesizes triacylglycerol from diacylglycerol and a fatty acyl-CoA.

## Steps
1. NADH + Dihydroxyacetone phosphate + Hydrogen Ion => NAD + Glycerol 3-phosphate; catalysed by Glycerol-3-phosphate dehydrogenase [NAD(+)], cytoplasmic (GPD1)
2. Pentadecanoyl-CoA + Glycerol 3-phosphate => Coenzyme A + LPA(15:0/0:0); catalysed by Glycerol-3-phosphate acyltransferase 1, mitochondrial (GPAM)
3. LPA(15:0/0:0) + Eicosatetraenoyl-CoA => Coenzyme A + PA(15:0/20:4(8Z,11Z,14Z,17Z)); catalysed by 1-acyl-sn-glycerol-3-phosphate acyltransferase alpha (AGPAT1)
4. Water + PA(15:0/20:4(8Z,11Z,14Z,17Z)) => DG(15:0/20:4(8Z,11Z,14Z,17Z)/0:0) + Phosphate; catalysed by Phosphatidate phosphatase LPIN1 (LPIN1)
5. DG(15:0/20:4(8Z,11Z,14Z,17Z)/0:0) + Myristoleoyl-CoA => TG(15:0/20:4(8Z,11Z,14Z,17Z)/14:1(9Z)) + Coenzyme A; catalysed by Diacylglycerol O-acyltransferase 1 (DGAT1)

## Linked pathways
Glycolysis via Dihydroxyacetone phosphate

## Proteins
Glycerol-3-phosphate acyltransferase 1, mitochondrial (GPAM, Q9HCL2); Glycerol-3-phosphate dehydrogenase [NAD(+)], cytoplasmic (GPD1, P21695); 1-acyl-sn-glycerol-3-phosphate acyltransferase alpha (AGPAT1, Q99943); Diacylglycerol O-acyltransferase 1 (DGAT1, O75907); Phosphatidate phosphatase LPIN1 (LPIN1, Q14693)

## Metabolites
Coenzyme A; DG(15:0/20:4(8Z,11Z,14Z,17Z)/0:0); Dihydroxyacetone phosphate; Eicosatetraenoyl-CoA; Glycerol 3-phosphate; Hydrogen Ion; LPA(15:0/0:0); Myristoleoyl-CoA; NAD; NADH; PA(15:0/20:4(8Z,11Z,14Z,17Z)); Pentadecanoyl-CoA; Phosphate; TG(15:0/20:4(8Z,11Z,14Z,17Z)/14:1(9Z)); Water

## References
PMID 18238778, PMID 21873652, PMID 16214399, PMID 8944226, PMID 24549054, PMID 7772607, PMID 14702039, PMID 17974005